Genome-scale model of Yarrowia lipolytica W29 (yhong075-sketch/iyali26_gem): Transport, Golgi
Organism: Yarrowia lipolytica
5 reactions.

reaction | equation | compartment | EC | gene rule | PMID
complex sphingolipid transport | complex sphingolipid [Golgi apparatus] <-> complex sphingolipid [cytoplasm] | several | - | - | -
GDP transport | GDP [Golgi apparatus] <-> GDP [cytoplasm] | several | - | - | -
GDP-alpha-D-mannose transport | GDP-alpha-D-mannose [cytoplasm] <-> GDP-alpha-D-mannose [Golgi apparatus] | several | - | - | -
H+ diffusion | H+_p+1 [Golgi apparatus] -> H+_p+1 [cytoplasm] | several | - | - | -
water diffusion | H2O [cytoplasm] <-> H2O [Golgi apparatus] | several | - | - | -